Cardiolipin Biosynthesis CL(a-13:0/i-13:0/i-22:0/a-21:0) (SMP0045867, PW046773)

Organism: Homo sapiens
Category: Disease

Description
Cardiolipin (CL) is an important component of the inner mitochondrial membrane where it constitutes about 20% of the total lipid composition. It is essential for the optimal function of numerous enzymes that are involved in mitochondrial energy metabolism. (Wikipedia) Cardiolipin biosynthesis occurs mainly in the mitochondria, but there also exists an alternative synthesis route for CDP-diacylglycerol that takes place in the endoplasmic reticulum. This second route may supplement this pathway. All membrane-localized enzymes are coloured dark green in the image. First, dihydroxyacetone phosphate (or glycerone phosphate) from glycolysis is used by the cytosolic enzyme glycerol-3-phosphate dehydrogenase [NAD(+)] to synthesize sn-glycerol 3-phosphate. Second, the mitochondrial outer membrane enzyme glycerol-3-phosphate acyltransferase esterifies an acyl-group to the sn-1 position of sn-glycerol 3-phosphate to form 1-acyl-sn-glycerol 3-phosphate (lysophosphatidic acid or LPA). Third, the enzyme 1-acyl-sn-glycerol-3-phosphate acyltransferase converts LPA into phosphatidic acid (PA or 1,2-diacyl-sn-glycerol 3-phosphate) by esterifying an acyl-group to the sn-2 position of the glycerol backbone. PA is then transferred to the inner mitochondrial membrane to continue cardiolipin synthesis. Fourth, magnesium-dependent phosphatidate cytidylyltransferase catalyzes the conversion of PA into CDP-diacylglycerol. Fifth, CDP-diacylglycerol--glycerol-3-phosphate 3-phosphatidyltransferase synthesizes phosphatidylglycerophosphate (PGP). Sixth, phosphatidylglycerophosphatase and protein-tyrosine phosphatase dephosphorylates PGP to form phosphatidylglycerol (PG). Last, cardiolipin synthase catalyzes the synthesis of cardiolipin by transferring a phosphatidyl group from a second CDP-diacylglycerol to PG. It requires a divalent metal cation cofactor. Newly synthesized cardiolipins undergo remodeling, a process carried out by the enzyme tafazzin. A mutated tafazzin gene disrupts this post-synthetic remodeling and causes Barth syndrome (BTHS), an X-linked human disease (PMID: 16973164). BTHS patients seem to lack acyl specificity and consequently, many potential cardiolipin species can exist (PMID: 16226238).

Steps
1. NADH + Dihydroxyacetone phosphate + Hydrogen Ion => NAD + Glycerol 3-phosphate; catalyst: Glycerol-3-phosphate dehydrogenase [NAD(+)], cytoplasmic (GPD1)
2. Anteisotridecanoyl-CoA + Glycerol 3-phosphate => Coenzyme A + LPA(a-13:0/0:0); catalyst: Glycerol-3-phosphate acyltransferase 1, mitochondrial (GPAM)
3. LPA(a-13:0/0:0) + Isotridecanoyl-CoA => Coenzyme A + PA(a-13:0/i-13:0); catalyst: 1-acyl-sn-glycerol-3-phosphate acyltransferase epsilon (AGPAT5)
4. Cytidine triphosphate + PA(a-13:0/i-13:0) => CDP-DG(a-13:0/i-13:0) + Pyrophosphate; catalyst: Phosphatidate cytidylyltransferase 2 (CDS2); EC 2.7.7.41
5. CDP-DG(a-13:0/i-13:0) + Glycerol 3-phosphate => Cytidine monophosphate + PGP(a-13:0/i-13:0); catalyst: CDP-diacylglycerol--glycerol-3-phosphate 3-phosphatidyltransferase, mitochondrial (PGS1); EC 2.7.8.5
6. PGP(a-13:0/i-13:0) + Water => PG(a-13:0/i-13:0) + Phosphate; catalyst: Phosphatidylglycerophosphatase and protein-tyrosine phosphatase 1 (PTPMT1)
7. PG(a-13:0/i-13:0) + CDP-DG(i-22:0/a-21:0) => CL(a-13:0/i-13:0/i-22:0/a-21:0) + Cytidine monophosphate; catalyst: Cardiolipin synthase (CRLS1)

Linked pathways
Glycolysis via Dihydroxyacetone phosphate

Proteins
Phosphatidate cytidylyltransferase 2 (CDS2, O95674); Cardiolipin synthase (CRLS1, Q9UJA2); CDP-diacylglycerol--glycerol-3-phosphate 3-phosphatidyltransferase, mitochondrial (PGS1, Q32NB8); Glycerol-3-phosphate acyltransferase 1, mitochondrial (GPAM, Q9HCL2); Glycerol-3-phosphate dehydrogenase [NAD(+)], cytoplasmic (GPD1, P21695); Phosphatidylglycerophosphatase and protein-tyrosine phosphatase 1 (PTPMT1, Q8WUK0); 1-acyl-sn-glycerol-3-phosphate acyltransferase epsilon (AGPAT5, Q9NUQ2)

Metabolites
Anteisotridecanoyl-CoA; CDP-DG(a-13:0/i-13:0); CDP-DG(i-22:0/a-21:0); CL(a-13:0/i-13:0/i-22:0/a-21:0); Coenzyme A; Cytidine monophosphate; Cytidine triphosphate; Dihydroxyacetone phosphate; Glycerol 3-phosphate; Hydrogen Ion; Isotridecanoyl-CoA; LPA(a-13:0/0:0); NAD; NADH; PA(a-13:0/i-13:0); PG(a-13:0/i-13:0); PGP(a-13:0/i-13:0); Phosphate; Pyrophosphate; Water

References
PMID 16678169, PMID 21173190, PMID 22409430, PMID 18238778, PMID 16460752, PMID 24549054, PMID 7772607, PMID 14702039, PMID 17974005